MetaCyc:methylerythritol phosphate pathway II in an organism or community that the file does not name
Subsystem of Model Exported from COBRA Toolbox (emilpaulitz/PCM), a genome-scale metabolic model of an organism or community that the file does not name. It holds 9 reactions and 10 genes.

1. 1-deoxy-D-xylulose-5-phosphate_isomeroreductase (DXPRI_h), EC 1.1.1.267
   NADP+ + 2-C-Methyl-D-erythritol_4-phosphate <=> NADPH + H+, proton + 1-Deoxy-D-xylulose_5-phosphate  (chloroplast)
   KEGG R05688

2. isopentenyl-diphosphate:ferredoxin oxidoreductase (R05884), EC 1.17.7.4
   2 H+, proton + 2 Reduced ferredoxin + [PR0101] 1-Hydroxy-2-methyl-2-butenyl_4-diphosphate => H2O, water + [PR0101] Isopentenyl_diphosphate + 2 Oxidized ferredoxin  (chloroplast)
   Genes: LOC109819634

3. isopentenyl-diphosphate Delta3-Delta2-isomerase (R01123), EC 5.3.3.2
   [PR0101] Isopentenyl_diphosphate <=> Dimethylallyl_diphosphate  (chloroplast)
   Genes: LOC109824699 or lcl_NC_033795.1_prot_XP_020253317.1_1189 or lcl_NC_033802.1_prot_XP_020246930.1_1356

4. dimethylallyl diphosphate:ferredoxin oxidoreductase (R08210), EC 1.17.7.4
   2 H+, proton + 2 Reduced ferredoxin + [PR0101] 1-Hydroxy-2-methyl-2-butenyl_4-diphosphate => H2O, water + 2 Oxidized ferredoxin + Dimethylallyl_diphosphate  (chloroplast)
   Genes: LOC109819634

5. 1-deoxy-D-xylulose-5-phosphate_synthase (DXS_h), EC 2.2.1.7
   Pyruvate + H+, proton + Glyceraldehyde 3-phosphate => CO2, carbon dioxide + 1-Deoxy-D-xylulose_5-phosphate  (chloroplast)
   Genes: LOC109833845 or LOC109849510 or lcl_NC_033800.1_prot_XP_020271908.1_1689
   KEGG R05636

6. 2-C-methyl-D-erythritol 4-phosphate cytidylyltransferase (MEPCT_h), EC 2.7.7.60
   Cytidine triphosphate + H+, proton + 2-C-Methyl-D-erythritol_4-phosphate <=> Diphosphate, Pyrophosphate + 4-Cytidine_5-diphospho-2-C-methyl-D-erythritol  (chloroplast)
   Genes: LOC109837943
   KEGG R05633

7. CDP-ME_kinase (CDPMEK_h), EC 2.7.1.148
   Adenosine 5-triphosphate + 4-Cytidine_5-diphospho-2-C-methyl-D-erythritol => Adenosine 5-diphosphate + H+, proton + 2-Phospho-4-cytidine_5-diphospho-2-C-methyl-D-erythritol  (chloroplast)
   Genes: LOC109843730
   KEGG R05634

8. (E)-4-hydroxy-3-methylbut-2-enyl-diphosphate synthase (HMEPS_h), EC 1.17.7.1
   H+, proton + 2 Reduced ferredoxin + 2-C-Methyl-D-erythritol 2 4-cyclodiphosphate => H2O, water + 2 Oxidized ferredoxin + [PR0101] 1-Hydroxy-2-methyl-2-butenyl_4-diphosphate  (chloroplast)
   Genes: lcl_NC_033800.1_prot_XP_020272150.1_2475
   KEGG R08689

9. 2-Phospho-4-(cytidine 5'-diphospho)-2-C-methyl-D-erythritol CMP-lyase (cyclizing) (R05637), EC 4.6.1.12
   2-Phospho-4-cytidine_5-diphospho-2-C-methyl-D-erythritol => Cytidine 5-monophosphate + 2-C-Methyl-D-erythritol 2 4-cyclodiphosphate  (chloroplast)